fatty acid salvage in an organism or community that the file does not name
Subsystem of filtered-Reactions.tbl (DriesClose/Validation-PaRMMoSaHN), a genome-scale metabolic model of an organism or community that the file does not name. It holds 19 reactions and 1 gene.

1. Succinyl-CoA:acetyl-CoA C-acyltransferase, EC 2.3.1.9, 2.3.1.16
   CoA + 3-Oxoadipyl-CoA => Acetyl-CoA + Succinyl-CoA  (cytosol)
   Genes: KDHFCO_04870

2. acetyl-CoA:propanoyl-CoA 2-C-acetyltransferase, EC 2.3.1.9, 2.3.1.16
   Acetyl-CoA + Propionyl-CoA <=> CoA + 2-Methylacetoacetyl-CoA  (cytosol)
   Genes: KDHFCO_04870

3. butanoyl-CoA:acetyl-CoA C-butanoyltransferase, EC 2.3.1.9, 2.3.1.16
   Acetyl-CoA + Butyryl-CoA <=> CoA + 3-Oxohexanoyl-CoA  (cytosol)
   Genes: KDHFCO_04870

4. Octanoyl-CoA:acetyl-CoA C-acyltransferase, EC 2.3.1.9, 2.3.1.16
   Acetyl-CoA + Octanoyl-CoA <=> CoA + 3-Oxodecanoyl-CoA  (cytosol)
   Genes: KDHFCO_04870

5. myristoyl-CoA:acetylCoA C-myristoyltransferase, EC 2.3.1.9, 2.3.1.16
   Acetyl-CoA + Myristoyl-CoA <=> CoA + 3-Oxopalmitoyl-CoA  (cytosol)
   Genes: KDHFCO_04870

6. Decanoyl-CoA:acetyl-CoA C-acyltransferase, EC 2.3.1.9, 2.3.1.16
   Acetyl-CoA + Decanoyl-CoA <=> CoA + 3-Oxododecanoyl-CoA  (cytosol)
   Genes: KDHFCO_04870

7. Hexanoyl-CoA:acetyl-CoA C-acyltransferase, EC 2.3.1.9, 2.3.1.16
   Acetyl-CoA + Hexanoyl-CoA <=> CoA + 3-Oxooctanoyl-CoA  (cytosol)
   Genes: KDHFCO_04870

8. rxn03796, EC 2.3.1.9, 2.3.1.16
   CoA + Benzoyl acetyl-CoA <=> H+ + Acetyl-CoA + Benzoyl-CoA  (cytosol)
   Genes: KDHFCO_04870

9. Acyl-CoA:acetyl-CoA C-acyltransferase, EC 2.3.1.9, 2.3.1.16
   Acetyl-CoA + Acyl-CoA <=> CoA + 3-Oxoacyl-CoA  (cytosol)
   Genes: KDHFCO_04870

10. Lauroyl-CoA:acetyl-CoA C-acyltransferase, EC 2.3.1.9, 2.3.1.16
   Acetyl-CoA + Lauroyl-CoA <=> CoA + 3-Oxotetradecanoyl-CoA  (cytosol)
   Genes: KDHFCO_04870

11. rxn07681, EC 2.3.1.9, 2.3.1.16
   Acetyl-CoA + OPC6-CoA <=> CoA + 3-Oxo-OPC8-CoA  (cytosol)
   Genes: KDHFCO_04870

12. rxn07685, EC 2.3.1.9, 2.3.1.16
   Acetyl-CoA + OPC4-CoA <=> CoA + 3-Oxo-OPC6-CoA  (cytosol)
   Genes: KDHFCO_04870

13. rxn07689, EC 2.3.1.9, 2.3.1.16
   Acetyl-CoA + (+)-7-Isojasmonic acid CoA <=> CoA + 3-Oxo-OPC4-CoA  (cytosol)
   Genes: KDHFCO_04870

14. rxn07727, EC 2.3.1.9, 2.3.1.16
   Acetyl-CoA + (4Z,7Z,10Z,13Z,16Z,19Z)-Docosahexaenoyl-CoA <=> CoA + (6Z,9Z,12Z,15Z,18Z,21Z)-3-Oxotetracosahexa-6,9,12,15,18,21-enoyl-CoA  (cytosol)
   Genes: KDHFCO_04870

15. rxn07743, EC 2.3.1.9, 2.3.1.16
   Acetyl-CoA + (4Z,7Z,10Z,13Z,16Z)-Docosapentaenoyl-CoA <=> CoA + (6Z,9Z,12Z,15Z,18Z)-3-Oxotetracosapenta-6,9,12,15,18-enoyl-CoA  (cytosol)
   Genes: KDHFCO_04870

16. 7-methyl-3-oxo-6-octenoyl-CoA:acetyl-CoA C-acyltransferase, EC 2.3.1.9, 2.3.1.16
   CoA + 7-Methyl-3-oxo-6-octenoyl-CoA <=> Acetyl-CoA + 5-Methylhex-4-enoyl-CoA  (cytosol)
   Genes: KDHFCO_04870

17. 3-methylcrotonyl-CoA:acetyl-CoA C-acyltransferase, EC 2.3.1.9, 2.3.1.16
   CoA + 5-Methyl-3-oxo-4-hexenoyl-CoA <=> H+ + Acetyl-CoA + Dimethylacryloyl-CoA  (cytosol)
   Genes: KDHFCO_04870

18. acetyl-CoA C-acyltransferase, putative / 3-ketoacyl-CoA thiolase, putative, EC 2.3.1.9, 2.3.1.16
   CoA + 3alpha,7alpha-Dihydroxy-5beta-24-oxocholestanoyl-CoA => Propionyl-CoA + Chenodeoxyglycocholoyl-CoA  (cytosol)
   Genes: KDHFCO_04870

19. 3-ketoacyl-CoA thiolase, EC 2.3.1.9, 2.3.1.16
   CoA + 3-Oxostearoyl-CoA => H+ + Acetyl-CoA + Palmitoyl-CoA  (cytosol)
   Genes: KDHFCO_04870